C_acetobutylicum (DriesClose/Validation-PaRMMoSaHN): resorcinol degradation
Organism: an organism or community that the file does not name
3 reactions and 1 gene.

1. 3-oxoadipate:NAD+ oxidoreductase, EC 1.3.1.32
   H+ + NADH + Maleylacetate → NAD + 3-Oxoadipate  (cytosol)
   Genes: BCPNCO_18690

2. 3-oxoadipate:NADP+ oxidoreductase, EC 1.3.1.32
   H+ + NADPH + Maleylacetate → NADP + 3-Oxoadipate  (cytosol)
   Genes: BCPNCO_18690

3. maleylacetate reductase, EC 1.3.1.32
   H+ + NADH + 5-Methylmaleylacetate → NAD + 2-Methyl-3-oxoadipate  (cytosol)
   Genes: BCPNCO_18690